Peptidoglycan biosynthesis - Corynebacterium glutamicum AR1
KEGG pathway cgq00550
Organism: Corynebacterium glutamicum AR1 (Prokaryotes > Bacteria > Actinomycetota > Corynebacterium)
The steps and any description are KEGG's general ones. This genome's genes are matched to them by orthology.
Only part of this genome's gene assignments is listed here.
Class: Metabolism > Glycan biosynthesis and metabolism

## Reactions
* UDP-N-acetyl-alpha-D-glucosamine => UDP-N-acetyl-3-(1-carboxyvinyl)-D-glucosamine. Phosphoenolpyruvate + UDP-N-acetyl-alpha-D-glucosamine <=> UDP-N-acetyl-3-(1-carboxyvinyl)-D-glucosamine + Orthophosphate (R00660, EC 2.5.1.7). Catalysed by UDP-N-acetylglucosamine 1-carboxyvinyltransferase: CGLAR1_12145.
* UDP-N-acetyl-3-(1-carboxyvinyl)-D-glucosamine => UDP-N-acetylmuramate. UDP-N-acetylmuramate + NAD+ <=> UDP-N-acetyl-3-(1-carboxyvinyl)-D-glucosamine + NADH + H+ (R03191, EC 1.3.1.98). Catalysed by UDP-N-acetylmuramate dehydrogenase: murB (CGLAR1_02405).
* UDP-N-acetylmuramate => UDP-N-acetylmuramoyl-L-alanine. ATP + UDP-N-acetylmuramate + L-Alanine <=> ADP + Orthophosphate + UDP-N-acetylmuramoyl-L-alanine (R03193, EC 6.3.2.8). Catalysed by UDP-N-acetylmuramate--alanine ligase: CGLAR1_10085.
* UDP-N-acetylmuramoyl-L-alanine => UDP-N-acetylmuramoyl-L-alanyl-D-glutamate. ATP + UDP-N-acetylmuramoyl-L-alanine + D-Glutamate <=> ADP + Orthophosphate + UDP-N-acetylmuramoyl-L-alanyl-D-glutamate (R02783, EC 6.3.2.9). Catalysed by UDP-N-acetylmuramoylalanine--D-glutamate ligase: murD (CGLAR1_10100).
* UDP-N-acetylmuramoyl-L-alanyl-gamma-D-glutamyl-L-lysine + D-Alanyl-D-alanine => UDPMurNAc(oyl-L-Ala-D-gamma-Glu-L-Lys-D-Ala-D-Ala). ATP + UDP-N-acetylmuramoyl-L-alanyl-gamma-D-glutamyl-L-lysine + D-Alanyl-D-alanine <=> ADP + Orthophosphate + UDPMurNAc(oyl-L-Ala-D-gamma-Glu-L-Lys-D-Ala-D-Ala) (R04573, EC 6.3.2.10). Catalysed by UDP-N-acetylmuramoyl-tripeptide--D-alanyl-D-alanine ligase: CGLAR1_10110.
* UDPMurNAc(oyl-L-Ala-D-gamma-Glu-L-Lys-D-Ala-D-Ala) + di-trans,poly-cis-Undecaprenyl phosphate => MurAc(oyl-L-Ala-D-gamma-Glu-L-Lys-D-Ala-D-Ala)-diphospho-undecaprenol. UDPMurNAc(oyl-L-Ala-D-gamma-Glu-L-Lys-D-Ala-D-Ala) + di-trans,poly-cis-Undecaprenyl phosphate <=> UMP + MurAc(oyl-L-Ala-D-gamma-Glu-L-Lys-D-Ala-D-Ala)-diphospho-undecaprenol (R05629, EC 2.7.8.13). Catalysed by phospho-N-acetylmuramoyl-pentapeptide-transferase: CGLAR1_10105.
* MurAc(oyl-L-Ala-D-gamma-Glu-L-Lys-D-Ala-D-Ala)-diphospho-undecaprenol => Undecaprenyl-diphospho-N-acetylmuramoyl-(N-acetylglucosamine)-L-alanyl-gamma-D-glutamyl-L-lysyl-D-alanyl-D-alanine. MurAc(oyl-L-Ala-D-gamma-Glu-L-Lys-D-Ala-D-Ala)-diphospho-undecaprenol + UDP-N-acetyl-alpha-D-glucosamine <=> Undecaprenyl-diphospho-N-acetylmuramoyl-(N-acetylglucosamine)-L-alanyl-gamma-D-glutamyl-L-lysyl-D-alanyl-D-alanine + UDP (R05662, EC 2.4.1.227). Catalysed by UDP-N-acetylglucosamine--N-acetylmuramyl-(pentapeptide) pyrophosphoryl-undecaprenol N-acetylglucosamine transferase: CGLAR1_10090.
* Undecaprenyl-diphospho-N-acetylmuramoyl-(N-acetylglucosamine)-L-alanyl-gamma-D-glutamyl-L-lysyl-D-alanyl-D-alanine => Undecaprenyl-diphospho-N-acetylmuramoyl-(N-acetylglucosamine)-L-alanyl-D-isoglutaminyl-L-lysyl-D-alanyl-D-alanine. ATP + Undecaprenyl-diphospho-N-acetylmuramoyl-(N-acetylglucosamine)-L-alanyl-gamma-D-glutamyl-L-lysyl-D-alanyl-D-alanine + Ammonia <=> ADP + Orthophosphate + Undecaprenyl-diphospho-N-acetylmuramoyl-(N-acetylglucosamine)-L-alanyl-D-isoglutaminyl-L-lysyl-D-alanyl-D-alanine (R05030, EC 6.3.5.13). Catalysed by lipid II isoglutaminyl synthase (glutamine-hydrolysing): CGLAR1_01520; lipid II isoglutaminyl synthase (glutamine-hydrolysing): CGLAR1_01525.
* UDP-N-acetylmuramoyl-L-alanyl-D-glutamate => UDP-N-acetylmuramoyl-L-alanyl-gamma-D-glutamyl-meso-2,6-diaminopimelate. ATP + UDP-N-acetylmuramoyl-L-alanyl-D-glutamate + meso-2,6-Diaminoheptanedioate <=> ADP + Orthophosphate + UDP-N-acetylmuramoyl-L-alanyl-gamma-D-glutamyl-meso-2,6-diaminopimelate (R02788, EC 6.3.2.13). Catalysed by UDP-N-acetylmuramoyl-L-alanyl-D-glutamate--2,6-diaminopimelate ligase: CGLAR1_10115.
* UDP-N-acetylmuramoyl-L-alanyl-gamma-D-glutamyl-meso-2,6-diaminopimelate + D-Alanyl-D-alanine => UDP-N-acetylmuramoyl-L-alanyl-D-glutamyl-6-carboxy-L-lysyl-D-alanyl-D-alanine. ATP + UDP-N-acetylmuramoyl-L-alanyl-gamma-D-glutamyl-meso-2,6-diaminopimelate + D-Alanyl-D-alanine <=> ADP + Orthophosphate + UDP-N-acetylmuramoyl-L-alanyl-D-glutamyl-6-carboxy-L-lysyl-D-alanyl-D-alanine (R04617, EC 6.3.2.10). Catalysed by UDP-N-acetylmuramoyl-tripeptide--D-alanyl-D-alanine ligase: CGLAR1_10110.
* UDP-N-acetylmuramoyl-L-alanyl-D-glutamyl-6-carboxy-L-lysyl-D-alanyl-D-alanine + di-trans,poly-cis-Undecaprenyl phosphate => Undecaprenyl-diphospho-N-acetylmuramoyl-L-alanyl-D-glutamyl-meso-2,6-diaminopimeloyl-D-alanyl-D-alanine. UDP-N-acetylmuramoyl-L-alanyl-D-glutamyl-6-carboxy-L-lysyl-D-alanyl-D-alanine + di-trans,poly-cis-Undecaprenyl phosphate <=> UMP + Undecaprenyl-diphospho-N-acetylmuramoyl-L-alanyl-D-glutamyl-meso-2,6-diaminopimeloyl-D-alanyl-D-alanine (R05630, EC 2.7.8.13). Catalysed by phospho-N-acetylmuramoyl-pentapeptide-transferase: CGLAR1_10105.
* Undecaprenyl-diphospho-N-acetylmuramoyl-L-alanyl-D-glutamyl-meso-2,6-diaminopimeloyl-D-alanyl-D-alanine => Undecaprenyl-diphospho-N-acetylmuramoyl-(N-acetylglucosamine)-L-alanyl-D-glutamyl-meso-2,6-diaminopimeloyl-D-alanyl-D-alanine. Undecaprenyl-diphospho-N-acetylmuramoyl-L-alanyl-D-glutamyl-meso-2,6-diaminopimeloyl-D-alanyl-D-alanine + UDP-N-acetyl-alpha-D-glucosamine <=> Undecaprenyl-diphospho-N-acetylmuramoyl-(N-acetylglucosamine)-L-alanyl-D-glutamyl-meso-2,6-diaminopimeloyl-D-alanyl-D-alanine + UDP (R05032, EC 2.4.1.227). Catalysed by UDP-N-acetylglucosamine--N-acetylmuramyl-(pentapeptide) pyrophosphoryl-undecaprenol N-acetylglucosamine transferase: CGLAR1_10090.
* UDP-N-acetyl-3-(1-carboxyvinyl)-D-glucosamine => UDP-N-acetylmuramate. UDP-N-acetylmuramate + NADP+ <=> UDP-N-acetyl-3-(1-carboxyvinyl)-D-glucosamine + NADPH + H+ (R03192, EC 1.3.1.98). Catalysed by UDP-N-acetylmuramate dehydrogenase: murB.
* D-Alanine <=> D-Alanyl-D-alanine. ATP + 2 D-Alanine <=> ADP + Orthophosphate + D-Alanyl-D-alanine (R01150, EC 6.3.2.4). Catalysed by D-alanine-D-alanine ligase: CGLAR1_06980.
* trans,trans-Farnesyl diphosphate => di-trans,poly-cis-Undecaprenyl diphosphate. trans,trans-Farnesyl diphosphate + 8 Isopentenyl diphosphate <=> di-trans,poly-cis-Undecaprenyl diphosphate + 8 Diphosphate (R06447, EC 2.5.1.31). Catalysed by undecaprenyl diphosphate synthase: CGLAR1_10765.
* di-trans,poly-cis-Undecaprenyl diphosphate => di-trans,poly-cis-Undecaprenyl phosphate. di-trans,poly-cis-Undecaprenyl diphosphate + H2O <=> di-trans,poly-cis-Undecaprenyl phosphate + Orthophosphate (R05627, EC 3.6.1.27). Catalysed by undecaprenyl-diphosphatase: CGLAR1_07980; undecaprenyl-diphosphatase: CGLAR1_13870.

## Other genes on the map
* CGLAR1_10120: cell division protein FtsI [K03587; EC 3.4.16.4]
* CGLAR1_00255: penicillin-binding protein [K05364]
* CGLAR1_03850: D-alanyl-D-alanine carboxypeptidase [K07258; EC 3.4.16.4]
* CGLAR1_12955: D-alanyl-D-alanine carboxypeptidase [K07259; EC 3.4.16.4, 3.4.21.-]
